A KEGG organism pathway
Organism: Salmonella enterica subsp. enterica serovar Paratyphi C (Prokaryotes > Bacteria > Enterobacteria > Salmonella)
Projected from a reference pathway through KEGG orthologs, so not all of it need apply to this organism.

Reaction sequence 1:
(1) Nitrate => Nitrite. Nitrite + Acceptor + H2O <=> Nitrate + Reduced acceptor (R00798, EC 1.7.99.-). Catalysed by nitrate reductase / nitrite oxidoreductase, alpha subunit: narG (SPC_1967), narZ (SPC_2161); nitrate reductase / nitrite oxidoreductase, beta subunit: narH (SPC_1968), narY (SPC_2160); nitrate reductase gamma subunit: narI (SPC_1970), narV (SPC_2158); nitrate reductase (cytochrome): napA (SPC_1452); nitrate reductase (cytochrome), electron transfer subunit: napB (SPC_1455). Alternatively: Nitrate + Hydroquinone <=> Nitrite + Quinone + H2O (R09497, EC 1.7.5.1). Catalysed by nitrate reductase / nitrite oxidoreductase, alpha subunit: narG, narZ; nitrate reductase / nitrite oxidoreductase, beta subunit: narH, narY; nitrate reductase gamma subunit: narI, narV. Alternatively: 2 Ferrocytochrome + Nitrate <=> 2 Ferricytochrome + Nitrite + H2O (R03071, EC 1.9.6.1). Catalysed by nitrate reductase (cytochrome): napA.
(2) Nitrite => Ammonia. Ammonia + 3 NAD+ + 2 H2O <=> Nitrite + 3 NADH + 3 H+ (R00787, EC 1.7.1.15). Catalysed by nitrite reductase (NADH) large subunit: nirB (SPC_3544); nitrite reductase (NADH) small subunit: nirD (SPC_3545). Alternatively: Ammonia + 2 H2O + 6 Ferricytochrome c <=> Nitrite + 6 Ferrocytochrome c + 6 H+ (R05712, EC 1.7.2.2). Catalysed by nitrite reductase (cytochrome c-552): nrfA (SPC_4340).

Name of this pathway: Nitrogen cycle - Salmonella enterica subsp. enterica serovar Paratyphi C
KEGG pathway sei01310
Class: Pathway map

This map is essentially the same as map00910 Nitrogen metabolism, but an emphasis here is how chemical compounds are transformed as a biogeochemical cycle and how different microorganisms are involved in specific transformation processes represented by KEGG module M numbers. They include: nitrogen fixation of converting atmospheric nitrogen to ammonia by diazotrophs, such as Rhizobium and Klebsiella, nitrification or oxidation of ammonia to nitrite and nitrate by denitrifying bacteria, such as Nitrosospira, denitrification or reduction of nitrate ultimately to molecular nitrogen by denitrifying bacteria, such as Pseudomonas, dissimilatory nitrate reduction from nitrate to ammonia by many bacteria including Enterobacteria, and annamox or anaerobic ammonium oxidation for conversion of nitrite and ammonium ion directly to molecular nitrogen by certain Planctomycetota. In the nitrogen cycle, eukaryotes are involved only in the energy-consuming assimilatory nitrate reduction. More details of organism groups responsible for each transformation step can be viewed from Taxonomy mapping.

Modules complete in this genome:
* Dissimilatory nitrate reduction, nitrate => ammonia (M00530)
